A KEGG organism pathway
Organism: Vibrio europaeus (Prokaryotes > Bacteria > other Gammaproteobacteria > Vibrio) (part 1 of 9)
Derived from the reference map by orthology, which does not show that the pathway is active here.

Reaction sequence 1
1) Acetyl-[acyl-carrier protein] + Malonyl-[acyl-carrier protein] <=> Acetoacetyl-[acp]. Acetyl-[acyl-carrier protein] + Malonyl-[acyl-carrier protein] <=> Acetoacetyl-[acp] + CO2 + Acyl-carrier protein (R04355, EC 2.3.1.179, 2.3.1.41). Catalysed by 3-oxoacyl-[acyl-carrier-protein] synthase I: IXK98_02895, fabB (IXK98_13030); 3-oxoacyl-[acyl-carrier-protein] synthase II: IXK98_02910, fabF (IXK98_18990).
2) Acetoacetyl-[acp] <=> (3R)-3-Hydroxybutanoyl-[acyl-carrier protein]. (3R)-3-Hydroxybutanoyl-[acyl-carrier protein] + NADP+ <=> Acetoacetyl-[acp] + NADPH + H+ (R04533, EC 1.1.1.100). Catalysed by 3-oxoacyl-[acyl-carrier protein] reductase: IXK98_02405, fabG (IXK98_02905), IXK98_06945, fabG (IXK98_19000).
3) (3R)-3-Hydroxybutanoyl-[acyl-carrier protein] <=> But-2-enoyl-[acyl-carrier protein]. (3R)-3-Hydroxybutanoyl-[acyl-carrier protein] <=> But-2-enoyl-[acyl-carrier protein] + H2O (R04428, EC 4.2.1.59). Catalysed by 3-hydroxyacyl-[acyl-carrier protein] dehydratase / trans-2-decenoyl-[acyl-carrier protein] isomerase: fabA (IXK98_15895); 3-hydroxyacyl-[acyl-carrier-protein] dehydratase: fabZ (IXK98_20630).
4) But-2-enoyl-[acyl-carrier protein] <=> Butyryl-[acp]. Butyryl-[acp] + NAD+ <=> But-2-enoyl-[acyl-carrier protein] + NADH + H+ (R04429, EC 1.3.1.9). Catalysed by enoyl-[acyl-carrier protein] reductase / trans-2-enoyl-CoA reductase (NAD+): IXK98_07950, IXK98_14030.
5) Butyryl-[acp] + Malonyl-[acyl-carrier protein] <=> 3-Oxohexanoyl-[acp]. Butyryl-[acp] + Malonyl-[acyl-carrier protein] <=> 3-Oxohexanoyl-[acp] + CO2 + Acyl-carrier protein (R04952, EC 2.3.1.179, 2.3.1.41). Catalysed by 3-oxoacyl-[acyl-carrier-protein] synthase I: IXK98_02895, fabB; 3-oxoacyl-[acyl-carrier-protein] synthase II: IXK98_02910, fabF.
6) 3-Oxohexanoyl-[acp] <=> (3R)-3-Hydroxyhexanoyl-[acyl-carrier protein]. (3R)-3-Hydroxyhexanoyl-[acyl-carrier protein] + NADP+ <=> 3-Oxohexanoyl-[acp] + NADPH + H+ (R04953, EC 1.1.1.100). Catalysed by 3-oxoacyl-[acyl-carrier protein] reductase: IXK98_02405, fabG, IXK98_06945.
7) (3R)-3-Hydroxyhexanoyl-[acyl-carrier protein] <=> trans-Hex-2-enoyl-[acp]. (3R)-3-Hydroxyhexanoyl-[acyl-carrier protein] <=> trans-Hex-2-enoyl-[acp] + H2O (R04954, EC 4.2.1.59). Catalysed by 3-hydroxyacyl-[acyl-carrier protein] dehydratase / trans-2-decenoyl-[acyl-carrier protein] isomerase: fabA; 3-hydroxyacyl-[acyl-carrier-protein] dehydratase: fabZ.
8) trans-Hex-2-enoyl-[acp] <=> Hexanoyl-[acp]. Hexanoyl-[acp] + NAD+ <=> trans-Hex-2-enoyl-[acp] + NADH + H+ (R04955, EC 1.3.1.9). Catalysed by enoyl-[acyl-carrier protein] reductase / trans-2-enoyl-CoA reductase (NAD+): IXK98_07950, IXK98_14030.
9) Hexanoyl-[acp] + Malonyl-[acyl-carrier protein] <=> 3-Oxooctanoyl-[acp]. Hexanoyl-[acp] + Malonyl-[acyl-carrier protein] <=> 3-Oxooctanoyl-[acp] + CO2 + Acyl-carrier protein (R04957, EC 2.3.1.179, 2.3.1.41). Catalysed by 3-oxoacyl-[acyl-carrier-protein] synthase I: IXK98_02895, fabB; 3-oxoacyl-[acyl-carrier-protein] synthase II: IXK98_02910, fabF.
10) 3-Oxooctanoyl-[acp] <=> (3R)-3-Hydroxyoctanoyl-[acyl-carrier protein]. (3R)-3-Hydroxyoctanoyl-[acyl-carrier protein] + NADP+ <=> 3-Oxooctanoyl-[acp] + NADPH + H+ (R04536, EC 1.1.1.100). Catalysed by 3-oxoacyl-[acyl-carrier protein] reductase: IXK98_02405, fabG, IXK98_06945.
11) (3R)-3-Hydroxyoctanoyl-[acyl-carrier protein] <=> trans-Oct-2-enoyl-[acp]. (3R)-3-Hydroxyoctanoyl-[acyl-carrier protein] <=> trans-Oct-2-enoyl-[acp] + H2O (R04537, EC 4.2.1.59). Catalysed by 3-hydroxyacyl-[acyl-carrier protein] dehydratase / trans-2-decenoyl-[acyl-carrier protein] isomerase: fabA; 3-hydroxyacyl-[acyl-carrier-protein] dehydratase: fabZ.
12) trans-Oct-2-enoyl-[acp] <=> Octanoyl-[acp]. Octanoyl-[acp] + NAD+ <=> trans-Oct-2-enoyl-[acp] + NADH + H+ (R04958, EC 1.3.1.9). Catalysed by enoyl-[acyl-carrier protein] reductase / trans-2-enoyl-CoA reductase (NAD+): IXK98_07950, IXK98_14030.
13) Octanoyl-[acp] + Malonyl-[acyl-carrier protein] <=> 3-Oxodecanoyl-[acp]. Octanoyl-[acp] + Malonyl-[acyl-carrier protein] <=> 3-Oxodecanoyl-[acp] + CO2 + Acyl-carrier protein (R04960, EC 2.3.1.179, 2.3.1.41). Catalysed by 3-oxoacyl-[acyl-carrier-protein] synthase I: IXK98_02895, fabB; 3-oxoacyl-[acyl-carrier-protein] synthase II: IXK98_02910, fabF.
14) 3-Oxodecanoyl-[acp] <=> (3R)-3-Hydroxydecanoyl-[acyl-carrier protein]. (3R)-3-Hydroxydecanoyl-[acyl-carrier protein] + NADP+ <=> 3-Oxodecanoyl-[acp] + NADPH (R04534, EC 1.1.1.100). Catalysed by 3-oxoacyl-[acyl-carrier protein] reductase: IXK98_02405, fabG, IXK98_06945.
15) (3R)-3-Hydroxydecanoyl-[acyl-carrier protein] <=> trans-Dec-2-enoyl-[acp]. (3R)-3-Hydroxydecanoyl-[acyl-carrier protein] <=> trans-Dec-2-enoyl-[acp] + H2O (R04535, EC 4.2.1.59). Catalysed by 3-hydroxyacyl-[acyl-carrier protein] dehydratase / trans-2-decenoyl-[acyl-carrier protein] isomerase: fabA; 3-hydroxyacyl-[acyl-carrier-protein] dehydratase: fabZ.
16) trans-Dec-2-enoyl-[acp] <=> Decanoyl-[acp]. Decanoyl-[acp] + NAD+ <=> trans-Dec-2-enoyl-[acp] + NADH + H+ (R04961, EC 1.3.1.9). Catalysed by enoyl-[acyl-carrier protein] reductase / trans-2-enoyl-CoA reductase (NAD+): IXK98_07950, IXK98_14030.
17) Decanoyl-[acp] + Malonyl-[acyl-carrier protein] <=> 3-Oxododecanoyl-[acp]. Decanoyl-[acp] + Malonyl-[acyl-carrier protein] <=> 3-Oxododecanoyl-[acp] + CO2 + Acyl-carrier protein (R04963, EC 2.3.1.179, 2.3.1.41). Catalysed by 3-oxoacyl-[acyl-carrier-protein] synthase I: IXK98_02895, fabB; 3-oxoacyl-[acyl-carrier-protein] synthase II: IXK98_02910, fabF.
18) 3-Oxododecanoyl-[acp] <=> (3R)-3-Hydroxydodecanoyl-[acyl-carrier protein]. (3R)-3-Hydroxydodecanoyl-[acyl-carrier protein] + NADP+ <=> 3-Oxododecanoyl-[acp] + NADPH + H+ (R04964, EC 1.1.1.100). Catalysed by 3-oxoacyl-[acyl-carrier protein] reductase: IXK98_02405, fabG, IXK98_06945.
19) (3R)-3-Hydroxydodecanoyl-[acyl-carrier protein] <=> trans-Dodec-2-enoyl-[acp]. (3R)-3-Hydroxydodecanoyl-[acyl-carrier protein] <=> trans-Dodec-2-enoyl-[acp] + H2O (R04965, EC 4.2.1.59). Catalysed by 3-hydroxyacyl-[acyl-carrier protein] dehydratase / trans-2-decenoyl-[acyl-carrier protein] isomerase: fabA; 3-hydroxyacyl-[acyl-carrier-protein] dehydratase: fabZ.
20) trans-Dodec-2-enoyl-[acp] <=> Dodecanoyl-[acyl-carrier protein]. Dodecanoyl-[acyl-carrier protein] + NAD+ <=> trans-Dodec-2-enoyl-[acp] + NADH + H+ (R04724, EC 1.3.1.9). Catalysed by enoyl-[acyl-carrier protein] reductase / trans-2-enoyl-CoA reductase (NAD+): IXK98_07950, IXK98_14030.
21) Dodecanoyl-[acyl-carrier protein] + Malonyl-[acyl-carrier protein] <=> 3-Oxotetradecanoyl-[acp]. Dodecanoyl-[acyl-carrier protein] + Malonyl-[acyl-carrier protein] <=> 3-Oxotetradecanoyl-[acp] + CO2 + Acyl-carrier protein (R04726, EC 2.3.1.179, 2.3.1.41). Catalysed by 3-oxoacyl-[acyl-carrier-protein] synthase I: IXK98_02895, fabB; 3-oxoacyl-[acyl-carrier-protein] synthase II: IXK98_02910, fabF.
22) 3-Oxotetradecanoyl-[acp] <=> (3R)-3-Hydroxytetradecanoyl-[acyl-carrier protein]. (3R)-3-Hydroxytetradecanoyl-[acyl-carrier protein] + NADP+ <=> 3-Oxotetradecanoyl-[acp] + NADPH + H+ (R04566, EC 1.1.1.100). Catalysed by 3-oxoacyl-[acyl-carrier protein] reductase: IXK98_02405, fabG, IXK98_06945.
23) (3R)-3-Hydroxytetradecanoyl-[acyl-carrier protein] <=> trans-Tetradec-2-enoyl-[acp]. (3R)-3-Hydroxytetradecanoyl-[acyl-carrier protein] <=> trans-Tetradec-2-enoyl-[acp] + H2O (R04568, EC 4.2.1.59). Catalysed by 3-hydroxyacyl-[acyl-carrier protein] dehydratase / trans-2-decenoyl-[acyl-carrier protein] isomerase: fabA; 3-hydroxyacyl-[acyl-carrier-protein] dehydratase: fabZ.
24) trans-Tetradec-2-enoyl-[acp] <=> Tetradecanoyl-[acp]. Tetradecanoyl-[acp] + NAD+ <=> trans-Tetradec-2-enoyl-[acp] + NADH + H+ (R04966, EC 1.3.1.9). Catalysed by enoyl-[acyl-carrier protein] reductase / trans-2-enoyl-CoA reductase (NAD+): IXK98_07950, IXK98_14030.
25) Tetradecanoyl-[acp] + Malonyl-[acyl-carrier protein] <=> 3-Oxohexadecanoyl-[acp]. Tetradecanoyl-[acp] + Malonyl-[acyl-carrier protein] <=> 3-Oxohexadecanoyl-[acp] + CO2 + Acyl-carrier protein (R04968, EC 2.3.1.179, 2.3.1.41). Catalysed by 3-oxoacyl-[acyl-carrier-protein] synthase I: IXK98_02895, fabB; 3-oxoacyl-[acyl-carrier-protein] synthase II: IXK98_02910, fabF.
26) 3-Oxohexadecanoyl-[acp] <=> (3R)-3-Hydroxypalmitoyl-[acyl-carrier protein]. (3R)-3-Hydroxypalmitoyl-[acyl-carrier protein] + NADP+ <=> 3-Oxohexadecanoyl-[acp] + NADPH + H+ (R04543, EC 1.1.1.100). Catalysed by 3-oxoacyl-[acyl-carrier protein] reductase: IXK98_02405, fabG, IXK98_06945.
27) (3R)-3-Hydroxypalmitoyl-[acyl-carrier protein] <=> trans-Hexadec-2-enoyl-[acp]. (3R)-3-Hydroxypalmitoyl-[acyl-carrier protein] <=> trans-Hexadec-2-enoyl-[acp] + H2O (R04544, EC 4.2.1.59). Catalysed by 3-hydroxyacyl-[acyl-carrier protein] dehydratase / trans-2-decenoyl-[acyl-carrier protein] isomerase: fabA; 3-hydroxyacyl-[acyl-carrier-protein] dehydratase: fabZ.
28) trans-Hexadec-2-enoyl-[acp] <=> Hexadecanoyl-[acp]. Hexadecanoyl-[acp] + NAD+ <=> trans-Hexadec-2-enoyl-[acp] + NADH + H+ (R04969, EC 1.3.1.9). Catalysed by enoyl-[acyl-carrier protein] reductase / trans-2-enoyl-CoA reductase (NAD+): IXK98_07950, IXK98_14030.

Reaction sequence 2 (genes listed for only part of it)
1) Palmitoyl-CoA <=> trans-Hexadec-2-enoyl-CoA. Palmitoyl-CoA + FAD <=> trans-Hexadec-2-enoyl-CoA + FADH2 (R01279, EC 1.3.99.-). Catalysed by acyl-CoA dehydrogenase: IXK98_14025.
2) trans-Hexadec-2-enoyl-CoA <=> (S)-3-Hydroxyhexadecanoyl-CoA. (S)-3-Hydroxyhexadecanoyl-CoA <=> trans-Hexadec-2-enoyl-CoA + H2O (R04738, EC 4.2.1.17). Catalysed by 3-hydroxyacyl-CoA dehydrogenase / enoyl-CoA hydratase / 3-hydroxybutyryl-CoA epimerase: fadJ (IXK98_13285); 3-hydroxyacyl-CoA dehydrogenase / enoyl-CoA hydratase / 3-hydroxybutyryl-CoA epimerase / enoyl-CoA isomerase: fadB (IXK98_08570).
3) (S)-3-Hydroxyhexadecanoyl-CoA <=> 3-Oxopalmitoyl-CoA. (S)-3-Hydroxyhexadecanoyl-CoA + NAD+ <=> 3-Oxopalmitoyl-CoA + NADH + H+ (R04737, EC 1.1.1.35). Catalysed by 3-hydroxyacyl-CoA dehydrogenase / enoyl-CoA hydratase / 3-hydroxybutyryl-CoA epimerase: fadJ; 3-hydroxyacyl-CoA dehydrogenase / enoyl-CoA hydratase / 3-hydroxybutyryl-CoA epimerase / enoyl-CoA isomerase: fadB.
4) 3-Oxopalmitoyl-CoA <=> Tetradecanoyl-CoA + Acetyl-CoA. Tetradecanoyl-CoA + Acetyl-CoA <=> CoA + 3-Oxopalmitoyl-CoA (R03991, EC 2.3.1.16). Catalysed by acetyl-CoA acyltransferase: fadA (IXK98_08575), fadI (IXK98_13280).
5) Tetradecanoyl-CoA <=> trans-Tetradec-2-enoyl-CoA. Tetradecanoyl-CoA + FAD <=> trans-Tetradec-2-enoyl-CoA + FADH2 (R03990, EC 1.3.99.-). Catalysed by acyl-CoA dehydrogenase: IXK98_14025.
6) trans-Tetradec-2-enoyl-CoA <=> (S)-3-Hydroxytetradecanoyl-CoA. (S)-3-Hydroxytetradecanoyl-CoA <=> trans-Tetradec-2-enoyl-CoA + H2O (R04740, EC 4.2.1.17). Catalysed by 3-hydroxyacyl-CoA dehydrogenase / enoyl-CoA hydratase / 3-hydroxybutyryl-CoA epimerase: fadJ; 3-hydroxyacyl-CoA dehydrogenase / enoyl-CoA hydratase / 3-hydroxybutyryl-CoA epimerase / enoyl-CoA isomerase: fadB.
7) (S)-3-Hydroxytetradecanoyl-CoA <=> 3-Oxotetradecanoyl-CoA. (S)-3-Hydroxytetradecanoyl-CoA + NAD+ <=> 3-Oxotetradecanoyl-CoA + NADH (R04739, EC 1.1.1.35). Catalysed by 3-hydroxyacyl-CoA dehydrogenase / enoyl-CoA hydratase / 3-hydroxybutyryl-CoA epimerase: fadJ; 3-hydroxyacyl-CoA dehydrogenase / enoyl-CoA hydratase / 3-hydroxybutyryl-CoA epimerase / enoyl-CoA isomerase: fadB.
8) 3-Oxotetradecanoyl-CoA <=> Lauroyl-CoA + Acetyl-CoA. Lauroyl-CoA + Acetyl-CoA <=> CoA + 3-Oxotetradecanoyl-CoA (R03858, EC 2.3.1.16). Catalysed by acetyl-CoA acyltransferase: fadA, fadI.
9) Lauroyl-CoA <=> 2-trans-Dodecenoyl-CoA. Lauroyl-CoA + FAD <=> 2-trans-Dodecenoyl-CoA + FADH2 (R03857, EC 1.3.99.-). Catalysed by acyl-CoA dehydrogenase: IXK98_14025.
10) 2-trans-Dodecenoyl-CoA <=> (S)-3-Hydroxydodecanoyl-CoA. (S)-3-Hydroxydodecanoyl-CoA <=> 2-trans-Dodecenoyl-CoA + H2O (R04170, EC 4.2.1.17). Catalysed by 3-hydroxyacyl-CoA dehydrogenase / enoyl-CoA hydratase / 3-hydroxybutyryl-CoA epimerase: fadJ; 3-hydroxyacyl-CoA dehydrogenase / enoyl-CoA hydratase / 3-hydroxybutyryl-CoA epimerase / enoyl-CoA isomerase: fadB.
11) (S)-3-Hydroxydodecanoyl-CoA <=> 3-Oxododecanoyl-CoA. (S)-3-Hydroxydodecanoyl-CoA + NAD+ <=> 3-Oxododecanoyl-CoA + NADH + H+ (R04741, EC 1.1.1.35). Catalysed by 3-hydroxyacyl-CoA dehydrogenase / enoyl-CoA hydratase / 3-hydroxybutyryl-CoA epimerase: fadJ; 3-hydroxyacyl-CoA dehydrogenase / enoyl-CoA hydratase / 3-hydroxybutyryl-CoA epimerase / enoyl-CoA isomerase: fadB.
12) 3-Oxododecanoyl-CoA <=> Decanoyl-CoA + Acetyl-CoA. Decanoyl-CoA + Acetyl-CoA <=> CoA + 3-Oxododecanoyl-CoA (R04742, EC 2.3.1.16). Catalysed by acetyl-CoA acyltransferase: fadA, fadI.
13) Decanoyl-CoA <=> trans-Dec-2-enoyl-CoA. Decanoyl-CoA + FAD <=> trans-Dec-2-enoyl-CoA + FADH2 (R04754, EC 1.3.99.-). Catalysed by acyl-CoA dehydrogenase: IXK98_14025.
14) trans-Dec-2-enoyl-CoA <=> (S)-Hydroxydecanoyl-CoA. (S)-Hydroxydecanoyl-CoA <=> trans-Dec-2-enoyl-CoA + H2O (R04744, EC 4.2.1.17). Catalysed by 3-hydroxyacyl-CoA dehydrogenase / enoyl-CoA hydratase / 3-hydroxybutyryl-CoA epimerase: fadJ; 3-hydroxyacyl-CoA dehydrogenase / enoyl-CoA hydratase / 3-hydroxybutyryl-CoA epimerase / enoyl-CoA isomerase: fadB.
15) (S)-Hydroxydecanoyl-CoA <=> 3-Oxodecanoyl-CoA. Reaction R04743. No gene is listed for this step.
16) 3-Oxodecanoyl-CoA <=> Octanoyl-CoA + Acetyl-CoA. Octanoyl-CoA + Acetyl-CoA <=> CoA + 3-Oxodecanoyl-CoA (R03778, EC 2.3.1.16). Catalysed by acetyl-CoA acyltransferase: fadA, fadI.
17) Octanoyl-CoA <=> trans-Oct-2-enoyl-CoA. Octanoyl-CoA + FAD <=> trans-Oct-2-enoyl-CoA + FADH2 (R03777, EC 1.3.99.-). Catalysed by acyl-CoA dehydrogenase: IXK98_14025.
18) trans-Oct-2-enoyl-CoA <=> (S)-3-Hydroxyoctanoyl-CoA. (S)-3-Hydroxyoctanoyl-CoA <=> trans-Oct-2-enoyl-CoA + H2O (R04746, EC 4.2.1.17). Catalysed by 3-hydroxyacyl-CoA dehydrogenase / enoyl-CoA hydratase / 3-hydroxybutyryl-CoA epimerase: fadJ; 3-hydroxyacyl-CoA dehydrogenase / enoyl-CoA hydratase / 3-hydroxybutyryl-CoA epimerase / enoyl-CoA isomerase: fadB.
19) (S)-3-Hydroxyoctanoyl-CoA <=> 3-Oxooctanoyl-CoA. (S)-3-Hydroxyoctanoyl-CoA + NAD+ <=> 3-Oxooctanoyl-CoA + NADH + H+ (R04745, EC 1.1.1.35). Catalysed by 3-hydroxyacyl-CoA dehydrogenase / enoyl-CoA hydratase / 3-hydroxybutyryl-CoA epimerase: fadJ; 3-hydroxyacyl-CoA dehydrogenase / enoyl-CoA hydratase / 3-hydroxybutyryl-CoA epimerase / enoyl-CoA isomerase: fadB.
20) 3-Oxooctanoyl-CoA <=> Hexanoyl-CoA + Acetyl-CoA. Hexanoyl-CoA + Acetyl-CoA <=> CoA + 3-Oxooctanoyl-CoA (R04747, EC 2.3.1.16). Catalysed by acetyl-CoA acyltransferase: fadA, fadI.
21) Hexanoyl-CoA <=> trans-Hex-2-enoyl-CoA. Hexanoyl-CoA + FAD <=> trans-Hex-2-enoyl-CoA + FADH2 (R04751, EC 1.3.99.-). Catalysed by acyl-CoA dehydrogenase: IXK98_14025.
22) trans-Hex-2-enoyl-CoA <=> (S)-Hydroxyhexanoyl-CoA. (S)-Hydroxyhexanoyl-CoA <=> trans-Hex-2-enoyl-CoA + H2O (R04749, EC 4.2.1.17). Catalysed by 3-hydroxyacyl-CoA dehydrogenase / enoyl-CoA hydratase / 3-hydroxybutyryl-CoA epimerase: fadJ; 3-hydroxyacyl-CoA dehydrogenase / enoyl-CoA hydratase / 3-hydroxybutyryl-CoA epimerase / enoyl-CoA isomerase: fadB.
23) (S)-Hydroxyhexanoyl-CoA <=> 3-Oxohexanoyl-CoA. (S)-Hydroxyhexanoyl-CoA + NAD+ <=> 3-Oxohexanoyl-CoA + NADH + H+ (R04748, EC 1.1.1.35). Catalysed by 3-hydroxyacyl-CoA dehydrogenase / enoyl-CoA hydratase / 3-hydroxybutyryl-CoA epimerase: fadJ; 3-hydroxyacyl-CoA dehydrogenase / enoyl-CoA hydratase / 3-hydroxybutyryl-CoA epimerase / enoyl-CoA isomerase: fadB.
24) 3-Oxohexanoyl-CoA <=> Butanoyl-CoA + Acetyl-CoA. Acetyl-CoA + Butanoyl-CoA <=> CoA + 3-Oxohexanoyl-CoA (R01177, EC 2.3.1.16, 2.3.1.9). Catalysed by acetyl-CoA C-acetyltransferase: IXK98_02400, IXK98_06915, IXK98_07680; acetyl-CoA acyltransferase: fadA, fadI.
25) Butanoyl-CoA <=> Crotonoyl-CoA. Butanoyl-CoA + FAD <=> FADH2 + Crotonoyl-CoA (R01175, EC 1.3.99.-). Catalysed by acyl-CoA dehydrogenase: IXK98_14025.
26) Crotonoyl-CoA <=> (S)-3-Hydroxybutanoyl-CoA. (S)-3-Hydroxybutanoyl-CoA <=> Crotonoyl-CoA + H2O (R03026, EC 4.2.1.17). Catalysed by 3-hydroxyacyl-CoA dehydrogenase / enoyl-CoA hydratase / 3-hydroxybutyryl-CoA epimerase: fadJ; 3-hydroxyacyl-CoA dehydrogenase / enoyl-CoA hydratase / 3-hydroxybutyryl-CoA epimerase / enoyl-CoA isomerase: fadB.
27) (S)-3-Hydroxybutanoyl-CoA <=> Acetoacetyl-CoA. (S)-3-Hydroxybutanoyl-CoA + NAD+ <=> Acetoacetyl-CoA + NADH + H+ (R01975, EC 1.1.1.35). Catalysed by 3-hydroxyacyl-CoA dehydrogenase / enoyl-CoA hydratase / 3-hydroxybutyryl-CoA epimerase: fadJ; 3-hydroxyacyl-CoA dehydrogenase / enoyl-CoA hydratase / 3-hydroxybutyryl-CoA epimerase / enoyl-CoA isomerase: fadB.
28) Acetoacetyl-CoA <=> Acetyl-CoA. 2 Acetyl-CoA <=> CoA + Acetoacetyl-CoA (R00238, EC 2.3.1.16, 2.3.1.9). Catalysed by acetyl-CoA C-acetyltransferase: IXK98_02400, IXK98_06915, IXK98_07680; acetyl-CoA acyltransferase: fadA, fadI.

Reaction sequence 3
1) 5-Phospho-alpha-D-ribose 1-diphosphate + L-Glutamine <=> 5-Phosphoribosylamine. 5-Phosphoribosylamine + Diphosphate + L-Glutamate <=> L-Glutamine + 5-Phospho-alpha-D-ribose 1-diphosphate + H2O (R01072, EC 2.4.2.14). Catalysed by amidophosphoribosyltransferase: purF (IXK98_13075).
2) 5-Phosphoribosylamine <=> 5'-Phosphoribosylglycinamide. ATP + 5-Phosphoribosylamine + Glycine <=> ADP + Orthophosphate + 5'-Phosphoribosylglycinamide (R04144, EC 6.3.4.13). Catalysed by phosphoribosylamine---glycine ligase: purD (IXK98_09570).
3) 5'-Phosphoribosylglycinamide <=> 5'-Phosphoribosyl-N-formylglycinamide. 10-Formyltetrahydrofolate + 5'-Phosphoribosylglycinamide <=> Tetrahydrofolate + 5'-Phosphoribosyl-N-formylglycinamide (R04325, EC 2.1.2.2). Catalysed by phosphoribosylglycinamide formyltransferase 1: purN (IXK98_12450). Alternatively: Formate + ATP + 5'-Phosphoribosylglycinamide <=> ADP + Orthophosphate + 5'-Phosphoribosyl-N-formylglycinamide (R06974, EC 6.3.1.21). Catalysed by phosphoribosylglycinamide formyltransferase 2: purT (IXK98_15275).
4) 5'-Phosphoribosyl-N-formylglycinamide <=> 2-(Formamido)-N1-(5'-phosphoribosyl)acetamidine. ATP + 5'-Phosphoribosyl-N-formylglycinamide + L-Glutamine + H2O <=> ADP + Orthophosphate + 2-(Formamido)-N1-(5'-phosphoribosyl)acetamidine + L-Glutamate (R04463, EC 6.3.5.3). Catalysed by phosphoribosylformylglycinamidine synthase: purL (IXK98_12425).
5) 2-(Formamido)-N1-(5'-phosphoribosyl)acetamidine <=> Aminoimidazole ribotide. ATP + 2-(Formamido)-N1-(5'-phosphoribosyl)acetamidine <=> ADP + Orthophosphate + Aminoimidazole ribotide (R04208, EC 6.3.3.1). Catalysed by phosphoribosylformylglycinamidine cyclo-ligase: purM (IXK98_12455).
6) Aminoimidazole ribotide <=> 5-Carboxyamino-1-(5-phospho-D-ribosyl)imidazole. ATP + Aminoimidazole ribotide + HCO3- <=> ADP + Orthophosphate + 5-Carboxyamino-1-(5-phospho-D-ribosyl)imidazole (R07404, EC 6.3.4.18). Catalysed by 5-(carboxyamino)imidazole ribonucleotide synthase: IXK98_08905.
7) 5-Carboxyamino-1-(5-phospho-D-ribosyl)imidazole <=> 1-(5-Phospho-D-ribosyl)-5-amino-4-imidazolecarboxylate (R07405, EC 5.4.99.18). Catalysed by 5-(carboxyamino)imidazole ribonucleotide mutase: purE (IXK98_08910).
8) 1-(5-Phospho-D-ribosyl)-5-amino-4-imidazolecarboxylate <=> 1-(5'-Phosphoribosyl)-5-amino-4-(N-succinocarboxamide)-imidazole. ATP + 1-(5-Phospho-D-ribosyl)-5-amino-4-imidazolecarboxylate + L-Aspartate <=> ADP + Orthophosphate + 1-(5'-Phosphoribosyl)-5-amino-4-(N-succinocarboxamide)-imidazole (R04591, EC 6.3.2.6). Catalysed by phosphoribosylaminoimidazole-succinocarboxamide synthase: IXK98_16945.
9) 1-(5'-Phosphoribosyl)-5-amino-4-(N-succinocarboxamide)-imidazole <=> 1-(5'-Phosphoribosyl)-5-amino-4-imidazolecarboxamide. 1-(5'-Phosphoribosyl)-5-amino-4-(N-succinocarboxamide)-imidazole <=> Fumarate + 1-(5'-Phosphoribosyl)-5-amino-4-imidazolecarboxamide (R04559, EC 4.3.2.2). Catalysed by adenylosuccinate lyase: purB (IXK98_14155).
10) 1-(5'-Phosphoribosyl)-5-amino-4-imidazolecarboxamide <=> 1-(5'-Phosphoribosyl)-5-formamido-4-imidazolecarboxamide. 10-Formyltetrahydrofolate + 1-(5'-Phosphoribosyl)-5-amino-4-imidazolecarboxamide <=> Tetrahydrofolate + 1-(5'-Phosphoribosyl)-5-formamido-4-imidazolecarboxamide (R04560, EC 2.1.2.3). Catalysed by phosphoribosylaminoimidazolecarboxamide formyltransferase / IMP cyclohydrolase: purH (IXK98_09575).
11) 1-(5'-Phosphoribosyl)-5-formamido-4-imidazolecarboxamide <=> IMP. IMP + H2O <=> 1-(5'-Phosphoribosyl)-5-formamido-4-imidazolecarboxamide (R01127, EC 3.5.4.10). Catalysed by phosphoribosylaminoimidazolecarboxamide formyltransferase / IMP cyclohydrolase: purH.

Reaction sequence 4
1) Acetyl-CoA + Oxaloacetate <=> Citrate. Citrate + CoA <=> Acetyl-CoA + H2O + Oxaloacetate (R00351, EC 2.3.3.1, 2.3.3.5). Catalysed by citrate synthase: IXK98_12580; 2-methylcitrate synthase: prpC (IXK98_15655).
2) Citrate <=> Isocitrate. Citrate <=> cis-Aconitate + H2O (R01325, EC 4.2.1.3). Catalysed by aconitate hydratase 2 / 2-methylisocitrate dehydratase: acnB (IXK98_11000). Then: Isocitrate <=> cis-Aconitate + H2O (R01900, EC 4.2.1.3). Catalysed by aconitate hydratase 2 / 2-methylisocitrate dehydratase: acnB. Alternatively: Citrate <=> Isocitrate (R01324, EC 4.2.1.3). Catalysed by aconitate hydratase 2 / 2-methylisocitrate dehydratase: acnB.
3) Isocitrate <=> 2-Oxoglutarate. Isocitrate + NADP+ <=> Oxalosuccinate + NADPH + H+ (R01899, EC 1.1.1.42). Catalysed by isocitrate dehydrogenase: IXK98_13730. Then: Oxalosuccinate <=> 2-Oxoglutarate + CO2 (R00268, EC 1.1.1.42). Catalysed by isocitrate dehydrogenase: IXK98_13730. Alternatively: Isocitrate + NADP+ <=> 2-Oxoglutarate + CO2 + NADPH + H+ (R00267, EC 1.1.1.42). Catalysed by isocitrate dehydrogenase: IXK98_13730.
4) 2-Oxoglutarate + Enzyme N6-(lipoyl)lysine => [Dihydrolipoyllysine-residue succinyltransferase] S-succinyldihydrolipoyllysine. 2-Oxoglutarate + Thiamin diphosphate <=> 3-Carboxy-1-hydroxypropyl-ThPP + CO2 (R00621, EC 1.2.4.2). Catalysed by 2-oxoglutarate dehydrogenase E1 component: sucA (IXK98_12605). Then: 3-Carboxy-1-hydroxypropyl-ThPP + Enzyme N6-(lipoyl)lysine <=> [Dihydrolipoyllysine-residue succinyltransferase] S-succinyldihydrolipoyllysine + Thiamin diphosphate (R03316, EC 1.2.4.2). Catalysed by 2-oxoglutarate dehydrogenase E1 component: sucA. Alternatively: 2-Oxoglutarate + Enzyme N6-(lipoyl)lysine <=> [Dihydrolipoyllysine-residue succinyltransferase] S-succinyldihydrolipoyllysine + CO2 (R01700, EC 1.2.4.2). Catalysed by 2-oxoglutarate dehydrogenase E1 component: sucA.
5) [Dihydrolipoyllysine-residue succinyltransferase] S-succinyldihydrolipoyllysine => Succinyl-CoA + Enzyme N6-(dihydrolipoyl)lysine. Succinyl-CoA + Enzyme N6-(dihydrolipoyl)lysine <=> CoA + [Dihydrolipoyllysine-residue succinyltransferase] S-succinyldihydrolipoyllysine (R02570, EC 2.3.1.61). Catalysed by 2-oxoglutarate dehydrogenase E2 component (dihydrolipoamide succinyltransferase): odhB (IXK98_12610).
6) Enzyme N6-(dihydrolipoyl)lysine <=> Enzyme N6-(lipoyl)lysine. Enzyme N6-(dihydrolipoyl)lysine + NAD+ <=> Enzyme N6-(lipoyl)lysine + NADH + H+ (R07618, EC 1.8.1.4). Catalysed by dihydrolipoyl dehydrogenase: lpdA (IXK98_10915).
7) Succinyl-CoA <=> Succinate. ATP + Succinate + CoA <=> ADP + Orthophosphate + Succinyl-CoA (R00405, EC 6.2.1.5). Catalysed by succinyl-CoA synthetase alpha subunit: sucD (IXK98_12620); succinyl-CoA synthetase beta subunit: sucC (IXK98_12615).
8) Succinate <=> Fumarate. Quinone + Succinate <=> Hydroquinone + Fumarate (R02164, EC 1.3.5.1). Catalysed by succinate dehydrogenase flavoprotein subunit: sdhA (IXK98_12595); succinate dehydrogenase iron-sulfur subunit: IXK98_12600; succinate dehydrogenase cytochrome b subunit: sdhC (IXK98_12585); succinate dehydrogenase membrane anchor subunit: sdhD (IXK98_12590); succinate dehydrogenase flavoprotein subunit: frdA (IXK98_22995); succinate dehydrogenase iron-sulfur subunit: IXK98_23000; succinate dehydrogenase subunit C: frdC (IXK98_23005); succinate dehydrogenase subunit D: frdD (IXK98_23010).
9) Fumarate <=> (S)-Malate. (S)-Malate <=> Fumarate + H2O (R01082, EC 4.2.1.2). Catalysed by fumarate hydratase, class I: IXK98_17555; fumarate hydratase, class II: IXK98_01055.
10) (S)-Malate <=> Oxaloacetate. (S)-Malate + NAD+ <=> Oxaloacetate + NADH + H+ (R00342, EC 1.1.1.37). Catalysed by malate dehydrogenase: mdh (IXK98_22050).

Reaction sequence 5
1) Pyruvate <=> (S)-2-Acetolactate. (S)-2-Acetolactate + CO2 <=> 2 Pyruvate (R00226, EC 2.2.1.6). Catalysed by acetolactate synthase I/II/III large subunit: IXK98_08810, IXK98_21675; acetolactate synthase I/III small subunit: ilvN (IXK98_21670); acetolactate synthase II small subunit: ilvM (IXK98_08805).
2) (S)-2-Acetolactate <=> 3-Hydroxy-3-methyl-2-oxobutanoic acid (R05071, EC 1.1.1.86). Catalysed by ketol-acid reductoisomerase: ilvC (IXK98_23750).
3) 3-Hydroxy-3-methyl-2-oxobutanoic acid => (R)-2,3-Dihydroxy-3-methylbutanoate. (R)-2,3-Dihydroxy-3-methylbutanoate + NADP+ <=> 3-Hydroxy-3-methyl-2-oxobutanoic acid + NADPH + H+ (R04440, EC 1.1.1.86). Catalysed by ketol-acid reductoisomerase: ilvC.
- Alternative to steps 2-3: (S)-2-Acetolactate => (R)-2,3-Dihydroxy-3-methylbutanoate. (R)-2,3-Dihydroxy-3-methylbutanoate + NADP+ <=> (S)-2-Acetolactate + NADPH + H+ (R04439, EC 1.1.1.86). Catalysed by ketol-acid reductoisomerase: ilvC.
4) (R)-2,3-Dihydroxy-3-methylbutanoate <=> 3-Methyl-2-oxobutanoic acid. (R)-2,3-Dihydroxy-3-methylbutanoate <=> 3-Methyl-2-oxobutanoic acid + H2O (R04441, EC 4.2.1.9). Catalysed by dihydroxy-acid dehydratase: ilvD (IXK98_08795).
5) 3-Methyl-2-oxobutanoic acid <=> L-Valine. L-Valine + 2-Oxoglutarate <=> 3-Methyl-2-oxobutanoic acid + L-Glutamate (R01214, EC 2.6.1.42). Catalysed by branched-chain amino acid aminotransferase: ilvE (IXK98_08800).
6) New starting compound: 2-Oxobutanoate <=> (S)-2-Aceto-2-hydroxybutanoate. Pyruvate + 2-Oxobutanoate <=> (S)-2-Aceto-2-hydroxybutanoate + CO2 (R08648, EC 2.2.1.6). Catalysed by acetolactate synthase I/II/III large subunit: IXK98_08810, IXK98_21675; acetolactate synthase I/III small subunit: ilvN; acetolactate synthase II small subunit: ilvM.
7) (S)-2-Aceto-2-hydroxybutanoate <=> (R)-3-Hydroxy-3-methyl-2-oxopentanoate (R05069, EC 1.1.1.86). Catalysed by ketol-acid reductoisomerase: ilvC.
8) (R)-3-Hydroxy-3-methyl-2-oxopentanoate => (R)-2,3-Dihydroxy-3-methylpentanoate. (R)-2,3-Dihydroxy-3-methylpentanoate + NADP+ <=> (R)-3-Hydroxy-3-methyl-2-oxopentanoate + NADPH + H+ (R05068, EC 1.1.1.86). Catalysed by ketol-acid reductoisomerase: ilvC.
9) (R)-2,3-Dihydroxy-3-methylpentanoate <=> (S)-3-Methyl-2-oxopentanoic acid. (R)-2,3-Dihydroxy-3-methylpentanoate <=> (S)-3-Methyl-2-oxopentanoic acid + H2O (R05070, EC 4.2.1.9). Catalysed by dihydroxy-acid dehydratase: ilvD.
10) (S)-3-Methyl-2-oxopentanoic acid <=> L-Isoleucine. L-Isoleucine + 2-Oxoglutarate <=> (S)-3-Methyl-2-oxopentanoic acid + L-Glutamate (R02199, EC 2.6.1.42). Catalysed by branched-chain amino acid aminotransferase: ilvE.

Reaction sequence 6
1) 5-Phospho-alpha-D-ribose 1-diphosphate <=> 1-(5-Phospho-D-ribosyl)-ATP. 1-(5-Phospho-D-ribosyl)-ATP + Diphosphate <=> ATP + 5-Phospho-alpha-D-ribose 1-diphosphate (R01071, EC 2.4.2.17). Catalysed by ATP phosphoribosyltransferase: hisG (IXK98_14190).
2) 1-(5-Phospho-D-ribosyl)-ATP <=> Phosphoribosyl-AMP. 1-(5-Phospho-D-ribosyl)-ATP + H2O <=> Phosphoribosyl-AMP + Diphosphate (R04035, EC 3.6.1.31). Catalysed by phosphoribosyl-AMP cyclohydrolase / phosphoribosyl-ATP pyrophosphohydrolase: IXK98_14225.
3) Phosphoribosyl-AMP <=> 5-(5-Phospho-D-ribosylaminoformimino)-1-(5-phosphoribosyl)-imidazole-4-carboxamide. Phosphoribosyl-AMP + H2O <=> 5-(5-Phospho-D-ribosylaminoformimino)-1-(5-phosphoribosyl)-imidazole-4-carboxamide (R04037, EC 3.5.4.19). Catalysed by phosphoribosyl-AMP cyclohydrolase / phosphoribosyl-ATP pyrophosphohydrolase: IXK98_14225.

The pathway described above: Metabolic pathways - Vibrio europaeus
KEGG pathway veu01100
Class: Pathway map
